Cardiolipin Biosynthesis CL(i-14:0/17:0/18:0/24:0) (SMP0317461, PW323127)

Organism: Mus musculus
Category: Metabolite Pathway / Metabolic
Propagated by homology from PW239154

Reactions among these elements
1. Dihydroxyacetone phosphate + NADH => Glycerol 3-phosphate + NAD; enzyme: Glycerol-3-phosphate dehydrogenase [NAD(+)], cytoplasmic (Gpd1)
2. Isotetradecanoyl-CoA + Glycerol 3-phosphate => Coenzyme A + LysoPA(i-14:0/0:0); enzyme: Glycerol-3-phosphate acyltransferase

Proteins
Glycerol-3-phosphate dehydrogenase [NAD(+)], cytoplasmic (Gpd1, P13707); Glycerol-3-phosphate dehydrogenase [NAD(+)], cytoplasmic (Gpd1, Q5DTS5); 1-Acyl-sn-glycerol-3-phosphate acyltransferase epsilon (Agpat5, Q9D1E8); 1-acyl-sn-glycerol-3-phosphate acyltransferase epsilon (Agpat5, Q8CGN6); Phosphatidate cytidylyltransferase 2 (Cds2, Q99L43); Phosphatidate cytidylyltransferase 2 (Cds2, Q6NSU1); CDP-diacylglycerol--glycerol-3-phosphate 3-phosphatidyltransferase, mitochondrial (Pgs1, Q8BHF7); CDP-diacylglycerol--glycerol-3-phosphate 3-phosphatidyltransferase, mitochondrial (Pgs1, Q8R4R7); Phosphatidylglycerophosphatase and protein-tyrosine phosphatase 1 (Ptpmt1, Q66GT5); Phosphatidylglycerophosphatase and protein-tyrosine phosphatase 1 (Ptpmt1, Q9D622); Glycerol-3-phosphate acyltransferase; Cardiolipin synthase

Genes in the diagram
Gpam, Crls1

Metabolites
CDP-DG(18:0/24:0); Coenzyme A; Cytidine monophosphate; Cytidine triphosphate; Dihydroxyacetone phosphate; Glycerol 3-phosphate; Heptadecanoyl-CoA; Hydrogen Ion; Isotetradecanoyl-CoA; LysoPA(i-14:0/0:0); NAD; NADH; PG(16:0/16:0); Phosphate; Pyrophosphate; Water

Summary
Cardiolipin (CL) is an important component of the inner mitochondrial membrane where it constitutes about 20% of the total lipid composition. It is essential for the optimal function of numerous enzymes that are involved in mitochondrial energy metabolism (Wikipedia). Cardiolipin biosynthesis occurs mainly in the mitochondria, but there also exists an alternative synthesis route for CDP-diacylglycerol that takes place in the endoplasmic reticulum. This second route may supplement this pathway. All membrane-localized enzymes are coloured dark green in the image. First, dihydroxyacetone phosphate (or glycerone phosphate) from glycolysis is used by the cytosolic enzyme glycerol-3-phosphate dehydrogenase [NAD(+)] to synthesize sn-glycerol 3-phosphate. Second, the mitochondrial outer membrane enzyme glycerol-3-phosphate acyltransferase esterifies an acyl-group to the sn-1 position of sn-glycerol 3-phosphate to form 1-acyl-sn-glycerol 3-phosphate (lysophosphatidic acid or LPA). Third, the enzyme 1-acyl-sn-glycerol-3-phosphate acyltransferase converts LPA into phosphatidic acid (PA or 1,2-diacyl-sn-glycerol 3-phosphate) by esterifying an acyl-group to the sn-2 position of the glycerol backbone. PA is then transferred to the inner mitochondrial membrane to continue cardiolipin synthesis. Fourth, magnesium-dependent phosphatidate cytidylyltransferase catalyzes the conversion of PA into CDP-diacylglycerol. Fifth, CDP-diacylglycerol--glycerol-3-phosphate 3-phosphatidyltransferase synthesizes phosphatidylglycerophosphate (PGP). Sixth, phosphatidylglycerophosphatase and protein-tyrosine phosphatase dephosphorylates PGP to form phosphatidylglycerol (PG). Last, cardiolipin synthase catalyzes the synthesis of cardiolipin by transferring a phosphatidyl group from a second CDP-diacylglycerol to PG. It requires a divalent metal cation cofactor.

References
PMID 3027100, PMID 3755721, PMID 3015943, PMID 1721057, PMID 16682971, PMID 16141072